One subsystem of AGORA2 Helicobacter pylori Hp P 13, a genome-scale metabolic model of Helicobacter pylori Hp P 13, version 2.01: 15 reactions and 17 genes.
Reactions are grouped by the subsystem they have in other AGORA2 strains.

1. O3-acetyl-L-serine:pyrazole 1-(2-amino-2-carboxyethyl)transferase
   O-Acetyl-L-serine + Pyrazole <-> Acetate + beta-Pyrazol-1-ylalanine + H+  (cytoplasm)
   Genes: WP_000858144.1

2. L-2-amino-3-oxobutanoate decarboxylation (spontaneous), EC 1.1.1.381
   L-2-amino-3-oxobutanoic acid + H+ -> ammonioacetone + CO2  (cytoplasm)
   Genes: DV49_RS07105 or WP_000690615.1

3. aspartate kinase, irreversible
   L-aspartate + ATP -> 4-Phospho-L-aspartate + ADP  (cytoplasm)
   Genes: 992079.3.1456.peg

4. aspartate-semialdehyde dehydrogenase, EC 1.2.1.11
   L-Aspartate 4-semialdehyde + NADP+ + phosphate <-> 4-Phospho-L-aspartate + H+ + NADPH  (cytoplasm)
   Genes: 992079.3.1418_2.peg

5. choline dehydrogenase, EC 1.1.1.-, 1.1.1.1
   Choline + NAD+ -> betaine aldehyde + H+ + NADH  (cytoplasm)
   Genes: DV49_RS10855 or DV49_RS05810

6. homoserine dehydrogenase (NADH), EC 1.1.1.3
   L-homoserine + NAD+ <-> L-Aspartate 4-semialdehyde + H+ + NADH  (cytoplasm)
   Genes: 992079.3.1098.peg

7. homoserine dehydrogenase (NADPH), EC 1.1.1.3
   L-homoserine + NADP+ <-> L-Aspartate 4-semialdehyde + H+ + NADPH  (cytoplasm)
   Genes: 992079.3.1098.peg

8. homoserine kinase, EC 2.7.1.39
   ATP + L-homoserine -> ADP + H+ + O-phosphonato-L-homoserine(2-)  (cytoplasm)
   Genes: 992079.3.516_6.peg

9. Threonine Synthase, EC 4.2.3.1
   H2O + O-phosphonato-L-homoserine(2-) -> phosphate + L-threonine  (cytoplasm)
   Genes: 992079.3.197.peg

10. O-carbamoyl-L-serine ammonia-lyase (decarboxylating; pyruvate-forming)
   H2O + H+ + O-Carbamoyl-L-serine <-> CO2 + 2 Ammonium + Pyruvate  (cytoplasm)
   Genes: WP_000135997.1

11. 3-Phospho-D-glycerateNAD+ 2-oxidoreductase, EC 1.1.1.95
   3-Phospho-D-glycerate + NAD+ <-> 3-phosphonatooxypyruvate(3-) + H+ + NADH  (cytoplasm)
   Genes: 992079.3.195.peg or 992079.3.654.peg

12. Phosphoserine Transaminase, EC 2.6.1.52
   3-phosphonatooxypyruvate(3-) + L-glutamate -> 2-Oxoglutarate + O-Phospho-L-serine  (cytoplasm)
   Genes: 992079.3.999_2.peg

13. Phosphoserine Phosphatase (L-Serine), EC 3.1.3.3
   H2O + O-Phospho-L-serine -> phosphate + L-serine  (cytoplasm)
   Genes: 992079.3.902_4.peg

14. L-Serine hydro-lyase (adding homocysteine)
   Hydrogen sulfide + L-serine -> L-cysteine + H2O  (cytoplasm)
   Genes: DV49_RS03995

15. Glycine Hydroxymethyltransferase, Reversible, EC 2.1.2.1
   L-serine + 5,6,7,8-Tetrahydrofolate <-> Glycine + H2O + 5,10-Methylenetetrahydrofolate  (cytoplasm)
   Genes: 992079.3.291.peg

Subsystem: Glycine, serine, alanine, and threonine metabolism